Fatty acid metabolism - Thermatribacter velox
KEGG pathway tvx01212
Organism: Thermatribacter velox (Prokaryotes > Bacteria > Atribacterota > Thermatribacter)
The steps and any description are KEGG's general ones. This genome's genes are matched to them by orthology.
Only part of this genome's gene assignments is listed here.
Class: Pathway map

Fatty acid biosynthesis, elongation (module M00083, complete in this genome):
1. Acetyl-[acyl-carrier protein] + Malonyl-[acyl-carrier protein] => Acetoacetyl-[acp]. Acetyl-[acyl-carrier protein] + Malonyl-[acyl-carrier protein] <=> Acetoacetyl-[acp] + CO2 + Acyl-carrier protein (R04355, EC 2.3.1.179). Catalysed by 3-oxoacyl-[acyl-carrier-protein] synthase II: fabF (QBE54_07455).
2. Acetoacetyl-[acp] => (3R)-3-Hydroxybutanoyl-[acyl-carrier protein]. (3R)-3-Hydroxybutanoyl-[acyl-carrier protein] + NADP+ <=> Acetoacetyl-[acp] + NADPH + H+ (R04533, EC 1.1.1.100). Catalysed by 3-oxoacyl-[acyl-carrier protein] reductase: QBE54_07975.
3. (3R)-3-Hydroxybutanoyl-[acyl-carrier protein] => But-2-enoyl-[acyl-carrier protein]. (3R)-3-Hydroxybutanoyl-[acyl-carrier protein] <=> But-2-enoyl-[acyl-carrier protein] + H2O (R04428, EC 4.2.1.59). Catalysed by 3-hydroxyacyl-[acyl-carrier-protein] dehydratase: fabZ (QBE54_07465).
4. But-2-enoyl-[acyl-carrier protein] => Butyryl-[acp]. Butyryl-[acp] + NAD+ <=> But-2-enoyl-[acyl-carrier protein] + NADH + H+ (R04429, EC 1.3.1.9). Catalysed by enoyl-[acyl-carrier protein] reductase II: fabK (QBE54_06250).
5. Butyryl-[acp] + Malonyl-[acyl-carrier protein] => 3-Oxohexanoyl-[acp]. Butyryl-[acp] + Malonyl-[acyl-carrier protein] <=> 3-Oxohexanoyl-[acp] + CO2 + Acyl-carrier protein (R04952, EC 2.3.1.179). Catalysed by 3-oxoacyl-[acyl-carrier-protein] synthase II: fabF.
6. 3-Oxohexanoyl-[acp] => (3R)-3-Hydroxyhexanoyl-[acyl-carrier protein]. (3R)-3-Hydroxyhexanoyl-[acyl-carrier protein] + NADP+ <=> 3-Oxohexanoyl-[acp] + NADPH + H+ (R04953, EC 1.1.1.100). Catalysed by 3-oxoacyl-[acyl-carrier protein] reductase: QBE54_07975.
7. (3R)-3-Hydroxyhexanoyl-[acyl-carrier protein] => trans-Hex-2-enoyl-[acp]. (3R)-3-Hydroxyhexanoyl-[acyl-carrier protein] <=> trans-Hex-2-enoyl-[acp] + H2O (R04954, EC 4.2.1.59). Catalysed by 3-hydroxyacyl-[acyl-carrier-protein] dehydratase: fabZ.
8. trans-Hex-2-enoyl-[acp] => Hexanoyl-[acp]. Hexanoyl-[acp] + NAD+ <=> trans-Hex-2-enoyl-[acp] + NADH + H+ (R04955, EC 1.3.1.9). Catalysed by enoyl-[acyl-carrier protein] reductase II: fabK.
9. Hexanoyl-[acp] + Malonyl-[acyl-carrier protein] => 3-Oxooctanoyl-[acp]. Hexanoyl-[acp] + Malonyl-[acyl-carrier protein] <=> 3-Oxooctanoyl-[acp] + CO2 + Acyl-carrier protein (R04957, EC 2.3.1.179). Catalysed by 3-oxoacyl-[acyl-carrier-protein] synthase II: fabF.
10. 3-Oxooctanoyl-[acp] => (3R)-3-Hydroxyoctanoyl-[acyl-carrier protein]. (3R)-3-Hydroxyoctanoyl-[acyl-carrier protein] + NADP+ <=> 3-Oxooctanoyl-[acp] + NADPH + H+ (R04536, EC 1.1.1.100). Catalysed by 3-oxoacyl-[acyl-carrier protein] reductase: QBE54_07975.
11. (3R)-3-Hydroxyoctanoyl-[acyl-carrier protein] => trans-Oct-2-enoyl-[acp]. (3R)-3-Hydroxyoctanoyl-[acyl-carrier protein] <=> trans-Oct-2-enoyl-[acp] + H2O (R04537, EC 4.2.1.59). Catalysed by 3-hydroxyacyl-[acyl-carrier-protein] dehydratase: fabZ.
12. trans-Oct-2-enoyl-[acp] => Octanoyl-[acp]. Octanoyl-[acp] + NAD+ <=> trans-Oct-2-enoyl-[acp] + NADH + H+ (R04958, EC 1.3.1.9). Catalysed by enoyl-[acyl-carrier protein] reductase II: fabK.
13. Octanoyl-[acp] + Malonyl-[acyl-carrier protein] => 3-Oxodecanoyl-[acp]. Octanoyl-[acp] + Malonyl-[acyl-carrier protein] <=> 3-Oxodecanoyl-[acp] + CO2 + Acyl-carrier protein (R04960, EC 2.3.1.179). Catalysed by 3-oxoacyl-[acyl-carrier-protein] synthase II: fabF.
14. 3-Oxodecanoyl-[acp] => (3R)-3-Hydroxydecanoyl-[acyl-carrier protein]. (3R)-3-Hydroxydecanoyl-[acyl-carrier protein] + NADP+ <=> 3-Oxodecanoyl-[acp] + NADPH (R04534, EC 1.1.1.100). Catalysed by 3-oxoacyl-[acyl-carrier protein] reductase: QBE54_07975.
15. (3R)-3-Hydroxydecanoyl-[acyl-carrier protein] => trans-Dec-2-enoyl-[acp]. (3R)-3-Hydroxydecanoyl-[acyl-carrier protein] <=> trans-Dec-2-enoyl-[acp] + H2O (R04535, EC 4.2.1.59). Catalysed by 3-hydroxyacyl-[acyl-carrier-protein] dehydratase: fabZ.
16. trans-Dec-2-enoyl-[acp] => Decanoyl-[acp]. Decanoyl-[acp] + NAD+ <=> trans-Dec-2-enoyl-[acp] + NADH + H+ (R04961, EC 1.3.1.9). Catalysed by enoyl-[acyl-carrier protein] reductase II: fabK.
17. Decanoyl-[acp] + Malonyl-[acyl-carrier protein] => 3-Oxododecanoyl-[acp]. Decanoyl-[acp] + Malonyl-[acyl-carrier protein] <=> 3-Oxododecanoyl-[acp] + CO2 + Acyl-carrier protein (R04963, EC 2.3.1.179). Catalysed by 3-oxoacyl-[acyl-carrier-protein] synthase II: fabF.
18. 3-Oxododecanoyl-[acp] => (3R)-3-Hydroxydodecanoyl-[acyl-carrier protein]. (3R)-3-Hydroxydodecanoyl-[acyl-carrier protein] + NADP+ <=> 3-Oxododecanoyl-[acp] + NADPH + H+ (R04964, EC 1.1.1.100). Catalysed by 3-oxoacyl-[acyl-carrier protein] reductase: QBE54_07975.
19. (3R)-3-Hydroxydodecanoyl-[acyl-carrier protein] => trans-Dodec-2-enoyl-[acp]. (3R)-3-Hydroxydodecanoyl-[acyl-carrier protein] <=> trans-Dodec-2-enoyl-[acp] + H2O (R04965, EC 4.2.1.59). Catalysed by 3-hydroxyacyl-[acyl-carrier-protein] dehydratase: fabZ.
20. trans-Dodec-2-enoyl-[acp] => Dodecanoyl-[acyl-carrier protein]. Dodecanoyl-[acyl-carrier protein] + NAD+ <=> trans-Dodec-2-enoyl-[acp] + NADH + H+ (R04724, EC 1.3.1.9). Catalysed by enoyl-[acyl-carrier protein] reductase II: fabK.
21. Dodecanoyl-[acyl-carrier protein] + Malonyl-[acyl-carrier protein] => 3-Oxotetradecanoyl-[acp]. Dodecanoyl-[acyl-carrier protein] + Malonyl-[acyl-carrier protein] <=> 3-Oxotetradecanoyl-[acp] + CO2 + Acyl-carrier protein (R04726, EC 2.3.1.179). Catalysed by 3-oxoacyl-[acyl-carrier-protein] synthase II: fabF.
22. 3-Oxotetradecanoyl-[acp] => (3R)-3-Hydroxytetradecanoyl-[acyl-carrier protein]. (3R)-3-Hydroxytetradecanoyl-[acyl-carrier protein] + NADP+ <=> 3-Oxotetradecanoyl-[acp] + NADPH + H+ (R04566, EC 1.1.1.100). Catalysed by 3-oxoacyl-[acyl-carrier protein] reductase: QBE54_07975.
23. (3R)-3-Hydroxytetradecanoyl-[acyl-carrier protein] => trans-Tetradec-2-enoyl-[acp]. (3R)-3-Hydroxytetradecanoyl-[acyl-carrier protein] <=> trans-Tetradec-2-enoyl-[acp] + H2O (R04568, EC 4.2.1.59). Catalysed by 3-hydroxyacyl-[acyl-carrier-protein] dehydratase: fabZ.
24. trans-Tetradec-2-enoyl-[acp] => Tetradecanoyl-[acp]. Tetradecanoyl-[acp] + NAD+ <=> trans-Tetradec-2-enoyl-[acp] + NADH + H+ (R04966, EC 1.3.1.9). Catalysed by enoyl-[acyl-carrier protein] reductase II: fabK.
25. Tetradecanoyl-[acp] + Malonyl-[acyl-carrier protein] => 3-Oxohexadecanoyl-[acp]. Tetradecanoyl-[acp] + Malonyl-[acyl-carrier protein] <=> 3-Oxohexadecanoyl-[acp] + CO2 + Acyl-carrier protein (R04968, EC 2.3.1.179). Catalysed by 3-oxoacyl-[acyl-carrier-protein] synthase II: fabF.
26. 3-Oxohexadecanoyl-[acp] => (3R)-3-Hydroxypalmitoyl-[acyl-carrier protein]. (3R)-3-Hydroxypalmitoyl-[acyl-carrier protein] + NADP+ <=> 3-Oxohexadecanoyl-[acp] + NADPH + H+ (R04543, EC 1.1.1.100). Catalysed by 3-oxoacyl-[acyl-carrier protein] reductase: QBE54_07975.
27. (3R)-3-Hydroxypalmitoyl-[acyl-carrier protein] => trans-Hexadec-2-enoyl-[acp]. (3R)-3-Hydroxypalmitoyl-[acyl-carrier protein] <=> trans-Hexadec-2-enoyl-[acp] + H2O (R04544, EC 4.2.1.59). Catalysed by 3-hydroxyacyl-[acyl-carrier-protein] dehydratase: fabZ.
28. trans-Hexadec-2-enoyl-[acp] => Hexadecanoyl-[acp]. Hexadecanoyl-[acp] + NAD+ <=> trans-Hexadec-2-enoyl-[acp] + NADH + H+ (R04969, EC 1.3.1.9). Catalysed by enoyl-[acyl-carrier protein] reductase II: fabK.

Further reactions:
Acetyl-CoA => Malonyl-CoA. ATP + Acetyl-CoA + HCO3- <=> ADP + Orthophosphate + Malonyl-CoA (R00742, EC 6.4.1.2). Catalysed by acetyl-CoA carboxylase, biotin carboxylase subunit: accC (QBE54_02135).
Malonyl-CoA => Malonyl-[acyl-carrier protein]. Malonyl-CoA + Acyl-carrier protein <=> CoA + Malonyl-[acyl-carrier protein] (R01626, EC 2.3.1.39). Catalysed by [acyl-carrier-protein] S-malonyltransferase: fabD (QBE54_06255).
Hexadecanoyl-[acp] => 3-Oxostearoyl-[acp]. Hexadecanoyl-[acp] + Malonyl-[acyl-carrier protein] <=> 3-Oxostearoyl-[acp] + Acyl-carrier protein + CO2 (R07762, EC 2.3.1.179). Catalysed by 3-oxoacyl-[acyl-carrier-protein] synthase II: fabF.
3-Oxostearoyl-[acp] => (3R)-3-Hydroxyoctadecanoyl-[acyl-carrier protein]. 3-Oxostearoyl-[acp] + NADPH + H+ <=> (3R)-3-Hydroxyoctadecanoyl-[acyl-carrier protein] + NADP+ (R07763, EC 1.1.1.100). Catalysed by 3-oxoacyl-[acyl-carrier protein] reductase: QBE54_07975.
(3R)-3-Hydroxyoctadecanoyl-[acyl-carrier protein] => (2E)-Octadecenoyl-[acp]. (3R)-3-Hydroxyoctadecanoyl-[acyl-carrier protein] <=> (2E)-Octadecenoyl-[acp] + H2O (R07764, EC 2.3.1.-, 4.2.1.-). Catalysed by 3-hydroxyacyl-[acyl-carrier-protein] dehydratase: fabZ.
(2E)-Octadecenoyl-[acp] => Octadecanoyl-[acyl-carrier protein]. (2E)-Octadecenoyl-[acp] + NADH + H+ <=> Octadecanoyl-[acyl-carrier protein] + NAD+ (R07765, EC 1.3.1.9). Catalysed by enoyl-[acyl-carrier protein] reductase II: fabK.

Modules complete in this genome:
Fatty acid biosynthesis, elongation (M00083)
